# RNA degradation - Salmonella bongori N268-08
KEGG pathway sbz03018
Organism: Salmonella bongori N268-08 (Prokaryotes > Bacteria > Enterobacteria > Salmonella)
The steps and any description are KEGG's general ones. This genome's genes are matched to them by orthology.
Class: Genetic Information Processing > Folding, sorting and degradation

[Genes]
A464_4102: 6-phosphofructo kinase [K00850; EC 2.7.1.11]
A464_2616: Polyphosphate kinase [K00937; EC 2.7.4.1]
A464_3364: Polyribonucleotide nucleotidyl transferase [K00962; EC 2.7.7.8]
A464_191: Poly(A) polymerase [K00970; EC 2.7.7.19]
A464_2977: Enolase [K01689; EC 4.2.1.11]
A464_3976: transcription termination factor Rho [K03628]
A464_4014: ATP-dependent DNA helicase RecQ [K03654; EC 5.6.2.4]
A464_4366: RNA-binding protein Hfq [K03666]
A464_3974: ATP-dependent RNA helicase RhlB [K03732; EC 5.6.2.7]
A464_14: molecular chaperone DnaK [K04043]
A464_4340: Heat shock protein 60 family chaperone GroEL [K04077; EC 5.6.1.7]
A464_3362: Cold-shock DEAD-box protein A [K05592; EC 5.6.2.7]
A464_1121: Ribonuclease E [K08300; EC 3.1.26.12]
A464_3020: putative (di)nucleoside polyphosphate hydrolase [K08311; EC 3.6.1.-]
A464_784: ATP-dependent RNA helicase RhlE [K11927; EC 5.6.2.7]
A464_4373: 3'-to-5' exoribonuclease RNase R [K12573; EC 3.1.13.1]
